AGORA2 Campylobacter jejuni subsp jejuni 51037: genome-scale metabolic model of Campylobacter jejuni subsp jejuni 51037 (version 2.01)
AGORA2 reconstructs the metabolism of human-associated microbes: drafts from KBase/ModelSEED refined with the DEMETER pipeline (Heinken et al. 2023, PMID 36658342).

The model has 1305 reactions, 1329 metabolites and 698 genes. Metabolites by compartment: cytosol 1125, extracellular space 102, periplasm 102.

Subsystems (reactions, genes):
- Transport, periplasmatic: 197, 0
- Glycerophospholipid metabolism: 138, 36
- Exchange/demand reaction: 117, 107
- Fatty acid synthesis: 99, 7
- Nucleotide interconversion: 51, 30
- Lipopolysaccharide biosynthesis: 30, 20
- Folate metabolism: 29, 23
- Arginine and proline metabolism: 28, 31
- Cell wall biosynthesis: 25, 28
- Valine, leucine, and isoleucine metabolism: 23, 15
- Xenobiotics metabolism: 22, 17
- Methionine and cysteine metabolism: 20, 20
- Citric acid cycle: 19, 22
- Ubiquinone and other terpenoid-quinone biosynthesis: 19, 8
- Peptide metabolism: 18, 3
- Glycolysis/gluconeogenesis: 17, 19
- Reactions with no subsystem: 17, 8
- Biotin metabolism: 15, 6
- Lysine metabolism: 15, 21
- Terpenoid backbone biosynthesis: 15, 10
- Flavonoid, isoflavonoid, and polyphenol metabolism: 15, 10
- Vitamin B6 metabolism: 14, 12
- Pyruvate metabolism: 14, 18
- Glycine, serine, alanine, and threonine metabolism: 14, 16
- Histidine metabolism: 14, 13
- Tryptophan metabolism: 13, 17
- CoA synthesis: 12, 11
- Miscellaneous: 11, 14
- Vitamin B12 metabolism: 11, 2
- Aminosugar metabolism: 11, 15
- Purine synthesis: 11, 13
- Vitamin B2 metabolism: 11, 11
- Phenylalanine metabolism: 11, 14
- Thiamine metabolism: 10, 14
- Glutamate metabolism: 10, 12
- NAD metabolism: 10, 10
- Pentose phosphate pathway: 9, 13
- Alanine and aspartate metabolism: 9, 13
- Pyrimidine synthesis: 9, 12
- Propanoate metabolism: 8, 13
- Urea cycle: 8, 8
- Heme synthesis: 8, 8
- Pyrimidine catabolism: 7, 5
- Tyrosine metabolism: 7, 11
- Pentose and glucuronate interconversions: 6, 8
- Nucleotide sugar metabolism: 6, 10
- Fructose and mannose metabolism: 6, 9
- Beta-alanine metabolism: 5, 7
- Purine catabolism: 5, 6
- Glutathione metabolism: 5, 4
- Drug metabolism: 5, 2
- Inositol phosphate metabolism: 5, 6
- N-glycan degradation: 4, 4
- Atrazine degradation: 4, 3
- Phenylpropanoid biosynthesis: 4, 2
- Glyoxylate and dicarboxylate metabolism: 4, 5
- O-glycan degradation: 4, 1
- Sulfur metabolism: 4, 5
- Vitamin A metabolism: 4, 5
- Unassigned: 4, 3
- Zeatin biosynthesis: 3, 3
- Galactose metabolism: 3, 10
- Tetrahydrobiopterin metabolism: 3, 3
- Cholesterol metabolism: 3, 2
- Methane metabolism: 3, 2
- Others: 3, 4
- ROS detoxification: 3, 9
- Ascorbate and aldarate metabolism: 2, 4
- Benzoate degradation: 2, 2
- Aminobenzoate degradation: 2, 4
- Fatty acid oxidation: 2, 5
- Nucleotide salvage pathway: 2, 4
- Squalene and cholesterol synthesis: 2, 3
- Bile acid metabolism: 2, 0
- tRNA Charging: 2, 3
- Geraniol degradation: 2, 3
- Taurine and hypotaurine metabolism: 2, 4
- Histone phosphorylation: 2, 4
- Limonene and pinene degradation: 2, 2
- Butanoate metabolism: 1, 1
- Plant polysaccharide degradation: 1, 1
- Steroid metabolism: 1, 1
- Transport, extracellular: 1, 0
- C5-branched dibasic acid metabolism: 1, 2
- Toluene degradation: 1, 1
- Naphthalene degradation: 1, 1
- Cyanoamino acid metabolism: 1, 2
- Oxidative phosphorylation: 1, 2
- Carbon fixation in photosynthetic organisms: 1, 1
- Starch and sucrose metabolism: 1, 3
- Isoquinoline alkaloid biosynthesis: 1, 1
- Selenoamino acid metabolism: 1, 1
- Bile acid synthesis: 1, 2